A KEGG organism pathway
Organism: Allofrancisella heilbronnii W12-1067
Genes are placed on KEGG's reference pathway by orthology. The organism may not use every step.
Only part of this genome's gene assignments is listed here.

Reactions:
Acetyl-[acyl-carrier protein] + Malonyl-[acyl-carrier protein] => Acetoacetyl-[acp]. Acetyl-[acyl-carrier protein] + Malonyl-[acyl-carrier protein] <=> Acetoacetyl-[acp] + CO2 + Acyl-carrier protein (R04355, EC 2.3.1.179). Catalysed by 3-oxoacyl-[acyl-carrier-protein] synthase II: fabF (FRA_05925).
But-2-enoyl-[acyl-carrier protein] => Butyryl-[acp]. Butyryl-[acp] + NAD+ <=> But-2-enoyl-[acyl-carrier protein] + NADH + H+ (R04429, EC 1.3.1.9). Catalysed by enoyl-[acyl-carrier protein] reductase I: FRA_04825.
But-2-enoyl-[acyl-carrier protein] => Butyryl-[acp]. Butyryl-[acp] + NADP+ <=> But-2-enoyl-[acyl-carrier protein] + NADPH + H+ (R04430, EC 1.3.1.10). Catalysed by enoyl-[acyl-carrier protein] reductase I: FRA_04825.
Butyryl-[acp] + Malonyl-[acyl-carrier protein] => 3-Oxohexanoyl-[acp]. Butyryl-[acp] + Malonyl-[acyl-carrier protein] <=> 3-Oxohexanoyl-[acp] + CO2 + Acyl-carrier protein (R04952, EC 2.3.1.179). Catalysed by 3-oxoacyl-[acyl-carrier-protein] synthase II: fabF.
trans-Hex-2-enoyl-[acp] => Hexanoyl-[acp]. Hexanoyl-[acp] + NAD+ <=> trans-Hex-2-enoyl-[acp] + NADH + H+ (R04955, EC 1.3.1.9). Catalysed by enoyl-[acyl-carrier protein] reductase I: FRA_04825.
trans-Hex-2-enoyl-[acp] => Hexanoyl-[acp]. Hexanoyl-[acp] + NADP+ <=> trans-Hex-2-enoyl-[acp] + NADPH + H+ (R04956, EC 1.3.1.10). Catalysed by enoyl-[acyl-carrier protein] reductase I: FRA_04825.
Hexanoyl-[acp] + Malonyl-[acyl-carrier protein] => 3-Oxooctanoyl-[acp]. Hexanoyl-[acp] + Malonyl-[acyl-carrier protein] <=> 3-Oxooctanoyl-[acp] + CO2 + Acyl-carrier protein (R04957, EC 2.3.1.179). Catalysed by 3-oxoacyl-[acyl-carrier-protein] synthase II: fabF.
trans-Oct-2-enoyl-[acp] => Octanoyl-[acp]. Octanoyl-[acp] + NAD+ <=> trans-Oct-2-enoyl-[acp] + NADH + H+ (R04958, EC 1.3.1.9). Catalysed by enoyl-[acyl-carrier protein] reductase I: FRA_04825.
trans-Oct-2-enoyl-[acp] => Octanoyl-[acp]. Octanoyl-[acp] + NADP+ <=> trans-Oct-2-enoyl-[acp] + NADPH + H+ (R04959, EC 1.3.1.10). Catalysed by enoyl-[acyl-carrier protein] reductase I: FRA_04825.
Octanoyl-[acp] + Malonyl-[acyl-carrier protein] => 3-Oxodecanoyl-[acp]. Octanoyl-[acp] + Malonyl-[acyl-carrier protein] <=> 3-Oxodecanoyl-[acp] + CO2 + Acyl-carrier protein (R04960, EC 2.3.1.179). Catalysed by 3-oxoacyl-[acyl-carrier-protein] synthase II: fabF.
trans-Dec-2-enoyl-[acp] => Decanoyl-[acp]. Decanoyl-[acp] + NAD+ <=> trans-Dec-2-enoyl-[acp] + NADH + H+ (R04961, EC 1.3.1.9). Catalysed by enoyl-[acyl-carrier protein] reductase I: FRA_04825.
trans-Dec-2-enoyl-[acp] => Decanoyl-[acp]. Decanoyl-[acp] + NADP+ <=> trans-Dec-2-enoyl-[acp] + NADPH + H+ (R04962, EC 1.3.1.10). Catalysed by enoyl-[acyl-carrier protein] reductase I: FRA_04825.
Decanoyl-[acp] + Malonyl-[acyl-carrier protein] => 3-Oxododecanoyl-[acp]. Decanoyl-[acp] + Malonyl-[acyl-carrier protein] <=> 3-Oxododecanoyl-[acp] + CO2 + Acyl-carrier protein (R04963, EC 2.3.1.179). Catalysed by 3-oxoacyl-[acyl-carrier-protein] synthase II: fabF.
trans-Dodec-2-enoyl-[acp] => Dodecanoyl-[acyl-carrier protein]. Dodecanoyl-[acyl-carrier protein] + NAD+ <=> trans-Dodec-2-enoyl-[acp] + NADH + H+ (R04724, EC 1.3.1.9). Catalysed by enoyl-[acyl-carrier protein] reductase I: FRA_04825.
trans-Dodec-2-enoyl-[acp] => Dodecanoyl-[acyl-carrier protein]. Dodecanoyl-[acyl-carrier protein] + NADP+ <=> trans-Dodec-2-enoyl-[acp] + NADPH + H+ (R04725, EC 1.3.1.10). Catalysed by enoyl-[acyl-carrier protein] reductase I: FRA_04825.
Dodecanoyl-[acyl-carrier protein] + Malonyl-[acyl-carrier protein] => 3-Oxotetradecanoyl-[acp]. Dodecanoyl-[acyl-carrier protein] + Malonyl-[acyl-carrier protein] <=> 3-Oxotetradecanoyl-[acp] + CO2 + Acyl-carrier protein (R04726, EC 2.3.1.179). Catalysed by 3-oxoacyl-[acyl-carrier-protein] synthase II: fabF.
trans-Tetradec-2-enoyl-[acp] => Tetradecanoyl-[acp]. Tetradecanoyl-[acp] + NAD+ <=> trans-Tetradec-2-enoyl-[acp] + NADH + H+ (R04966, EC 1.3.1.9). Catalysed by enoyl-[acyl-carrier protein] reductase I: FRA_04825.
trans-Tetradec-2-enoyl-[acp] => Tetradecanoyl-[acp]. Tetradecanoyl-[acp] + NADP+ <=> trans-Tetradec-2-enoyl-[acp] + NADPH + H+ (R04967, EC 1.3.1.10). Catalysed by enoyl-[acyl-carrier protein] reductase I: FRA_04825.
Tetradecanoyl-[acp] + Malonyl-[acyl-carrier protein] => 3-Oxohexadecanoyl-[acp]. Tetradecanoyl-[acp] + Malonyl-[acyl-carrier protein] <=> 3-Oxohexadecanoyl-[acp] + CO2 + Acyl-carrier protein (R04968, EC 2.3.1.179). Catalysed by 3-oxoacyl-[acyl-carrier-protein] synthase II: fabF.
trans-Hexadec-2-enoyl-[acp] => Hexadecanoyl-[acp]. Hexadecanoyl-[acp] + NAD+ <=> trans-Hexadec-2-enoyl-[acp] + NADH + H+ (R04969, EC 1.3.1.9). Catalysed by enoyl-[acyl-carrier protein] reductase I: FRA_04825.
trans-Hexadec-2-enoyl-[acp] => Hexadecanoyl-[acp]. Hexadecanoyl-[acp] + NADP+ <=> trans-Hexadec-2-enoyl-[acp] + NADPH + H+ (R04970, EC 1.3.1.10). Catalysed by enoyl-[acyl-carrier protein] reductase I: FRA_04825.
3-Oxopalmitoyl-CoA <=> Tetradecanoyl-CoA + Acetyl-CoA. Tetradecanoyl-CoA + Acetyl-CoA <=> CoA + 3-Oxopalmitoyl-CoA (R03991, EC 2.3.1.16). Catalysed by acetyl-CoA acyltransferase: FRA_02030.
3-Oxotetradecanoyl-CoA <=> Lauroyl-CoA + Acetyl-CoA. Lauroyl-CoA + Acetyl-CoA <=> CoA + 3-Oxotetradecanoyl-CoA (R03858, EC 2.3.1.16). Catalysed by acetyl-CoA acyltransferase: FRA_02030.
3-Oxododecanoyl-CoA <=> Decanoyl-CoA + Acetyl-CoA. Decanoyl-CoA + Acetyl-CoA <=> CoA + 3-Oxododecanoyl-CoA (R04742, EC 2.3.1.16). Catalysed by acetyl-CoA acyltransferase: FRA_02030.
3-Oxodecanoyl-CoA <=> Octanoyl-CoA + Acetyl-CoA. Octanoyl-CoA + Acetyl-CoA <=> CoA + 3-Oxodecanoyl-CoA (R03778, EC 2.3.1.16). Catalysed by acetyl-CoA acyltransferase: FRA_02030.
3-Oxooctanoyl-CoA <=> Hexanoyl-CoA + Acetyl-CoA. Hexanoyl-CoA + Acetyl-CoA <=> CoA + 3-Oxooctanoyl-CoA (R04747, EC 2.3.1.16). Catalysed by acetyl-CoA acyltransferase: FRA_02030.
3-Oxohexanoyl-CoA <=> Butanoyl-CoA + Acetyl-CoA. Acetyl-CoA + Butanoyl-CoA <=> CoA + 3-Oxohexanoyl-CoA (R01177, EC 2.3.1.16). Catalysed by acetyl-CoA acyltransferase: FRA_02030.
Acetoacetyl-CoA <=> Acetyl-CoA. 2 Acetyl-CoA <=> CoA + Acetoacetyl-CoA (R00238, EC 2.3.1.16). Catalysed by acetyl-CoA acyltransferase: FRA_02030.
Acetyl-CoA => Malonyl-CoA. ATP + Acetyl-CoA + HCO3- <=> ADP + Orthophosphate + Malonyl-CoA (R00742, EC 6.4.1.2). Catalysed by acetyl-CoA carboxylase, biotin carboxylase subunit: accC (FRA_05345); acetyl-CoA carboxylase carboxyl transferase subunit beta: accD (FRA_06945).
Acetyl-CoA + Malonyl-[acyl-carrier protein] => Acetoacetyl-[acp]. Acetyl-CoA + Malonyl-[acyl-carrier protein] <=> Acetoacetyl-[acp] + CoA + CO2 (R10707, EC 2.3.1.180). Catalysed by 3-oxoacyl-[acyl-carrier-protein] synthase III: FRA_05945.
Hexadecanoyl-[acp] => 3-Oxostearoyl-[acp]. Hexadecanoyl-[acp] + Malonyl-[acyl-carrier protein] <=> 3-Oxostearoyl-[acp] + Acyl-carrier protein + CO2 (R07762, EC 2.3.1.179). Catalysed by 3-oxoacyl-[acyl-carrier-protein] synthase II: fabF.
(2E)-Octadecenoyl-[acp] => Octadecanoyl-[acyl-carrier protein]. (2E)-Octadecenoyl-[acp] + NADH + H+ <=> Octadecanoyl-[acyl-carrier protein] + NAD+ (R07765, EC 1.3.1.9). Catalysed by enoyl-[acyl-carrier protein] reductase I: FRA_04825.

The pathway described above: Fatty acid metabolism - Allofrancisella heilbronnii W12-1067
KEGG pathway ahei01212
Class: Pathway map
